One subsystem of SRR22360824_bin.17 (ParkinsonLab/Chicken_microbiome), a genome-scale metabolic model of an organism or community that the file does not name: 4 reactions and 3 genes.

- Phosphoenolpyruvate + UDP-N-acetylglucosamine -> Phosphate + UDP-N-acetylglucosamine enolpyruvate in the cytosol. Phosphoenolpyruvate:UDP-N-acetyl-D-glucosamine 1-carboxyvinyl-transferase (EC 2.5.1.7), encoded by k141_134918_140008_141261. KEGG R00660; MetaNetX MNXR105032.
- H+ + NADH + UDP-N-acetylglucosamine enolpyruvate -> NAD + UDP-MurNAc in the cytosol. UDP-N-acetylmuramate:NADP+ oxidoreductase (EC 1.3.1.98, 1.1.1.158), encoded by k141_212487_24415_23564. MetaNetX MNXR108012.
- H+ + NADPH + UDP-N-acetylglucosamine enolpyruvate -> NADP + UDP-MurNAc in the cytosol. UDP-N-acetylmuramate:NADP+ oxidoreductase (EC 1.3.1.98, 1.1.1.158), encoded by k141_212487_24415_23564. MetaNetX MNXR105041.
- D-Glucosamine1-phosphate <-> D-Glucosamine phosphate in the cytosol. D-Glucosamine 1-phosphate 1,6-phosphomutase (EC 5.4.2.10), encoded by k141_53426_22_1377. KEGG R02060; MetaNetX MNXR102526.

Subsystem: peptidoglycan recycling I